One subsystem of FNED7-bin-6 (celawson87/reverseEcology), a genome-scale metabolic model of an organism or community that the file does not name: 28 reactions and 27 genes.
The model file names no subsystems; reactions are grouped by the subsystem or pathway that their identifiers have in BiGG, VMH, KEGG or MetaCyc, so a group may be only a fragment of its pathway.

reaction | equation | compartment | EC | gene rule | PMID
ATP dCDP phosphotransferase | ATP + dCDP <-> ADP + dCTP | cytosol | 2.7.4.6 | FNED7-bin-6_CDS_1400 | -
dCTP aminohydrolase | H2O + H+ + dCTP -> NH3 + dUTP | cytosol | 3.5.4.13 | FNED7-bin-6_CDS_2229 | -
ATP dUDP phosphotransferase | ATP + dUDP <-> ADP + dUTP | cytosol | 2.7.4.6 | FNED7-bin-6_CDS_1400 | -
dUTP nucleotidohydrolase | H2O + dUTP -> PPi + 2 H+ + dUMP | cytosol | 3.6.1.19, 3.6.1.23 | FNED7-bin-6_CDS_1439 | -
ATP:deoxyuridine 5'-phosphotransferase | ATP + Deoxyuridine <-> ADP + H+ + dUMP | cytosol | 2.7.1.21 | FNED7-bin-6_CDS_2477 | -
dCTP aminohydrolase (dUMP-forming) | 2 H2O + dCTP <-> PPi + NH3 + H+ + dUMP | cytosol | 3.5.4.30 | FNED7-bin-6_CDS_1980 | -
ATP dUMP phosphotransferase | ATP + H+ + dUMP <-> ADP + dUDP | cytosol | 2.7.4.4, 2.7.4.9 | FNED7-bin-6_CDS_2495 | -
Orotidine 5 phosphate diphosphate phospho alpha D ribosyl transferase | PRPP + Orotate -> PPi + H+ + Orotidylic acid | cytosol | 2.4.2.10 | FNED7-bin-6_CDS_2274 or FNED7-bin-6_CDS_2377 | -
orotidine 5 phosphate carboxy lyase UMP forming | H+ + Orotidylic acid -> CO2 + UMP | cytosol | 4.1.1.23 | FNED7-bin-6_CDS_2496 | -
ATP UMP phosphotransferase | ATP + H+ + UMP <-> ADP + UDP | cytosol | 2.7.4.14, 2.7.4.22, 2.7.4.4 | FNED7-bin-6_CDS_2039 or FNED7-bin-6_CDS_2495 | -
(S)-Dihydroorotate amidohydrolase | H2O + S-Dihydroorotate <-> H+ + N-Carbamoyl-L-aspartate | cytosol | 3.5.2.3 | FNED7-bin-6_CDS_2501 | -
thymidine phosphate deoxy alpha D ribosyltransferase | Phosphate + Thymidine <-> Thymine + deoxyribose-1-phosphate | cytosol | 2.4.2.2, 2.4.2.4 | FNED7-bin-6_CDS_1979 | -
deoxyuridine:orthophosphate 2-deoxy-D-ribosyltransferase | Phosphate + Deoxyuridine <-> Uracil + deoxyribose-1-phosphate | cytosol | 2.4.2.1, 2.4.2.23, 2.4.2.3 | FNED7-bin-6_CDS_1973 | -
uracil hydro lyase adding D ribose 5 phosphatepseudouridine 5 phosphate forming | Uracil + ribose-5-phosphate -> H2O + Pseudouridine 5'-phosphate | cytosol | 3.2.-.-, 4.2.1.70 | (FNED7-bin-6_CDS_1353 and FNED7-bin-6_CDS_2031) or (FNED7-bin-6_CDS_1716 and FNED7-bin-6_CDS_2448) | -
UMP diphosphate phospho alpha D ribosyltransferase | Uracil + PRPP -> PPi + H+ + UMP | cytosol | 2.4.2.9 | (FNED7-bin-6_CDS_2337 or FNED7-bin-6_CDS_2503) and FNED7-bin-6_CDS_2503 | -
hydrogen carbonate L glutamine amido ligase ADP forming carbamate phosphorylating | H2O + 2 ATP + L-Glutamine + H2CO3 -> 2 ADP + Phosphate + L-Glutamate + 2 H+ + Carbamoylphosphate | cytosol | 6.3.5.5 | FNED7-bin-6_CDS_2500 and FNED7-bin-6_CDS_2499 | -
Carbamoyl-phosphate:L-aspartate carbamoyltransferase | L-Aspartate + Carbamoylphosphate -> Phosphate + H+ + N-Carbamoyl-L-aspartate | cytosol | 2.1.3.2 | FNED7-bin-6_CDS_2502 | -
ATP:thymidine 5'-phosphotransferase | ATP + Thymidine <-> ADP + H+ + dTMP | cytosol | 2.7.1.21 | FNED7-bin-6_CDS_2477 | -
ATP:dTMP phosphotransferase | ATP + H+ + dTMP <-> ADP + dTDP | cytosol | 2.7.4.12, 2.7.4.13, 2.7.4.9 | FNED7-bin-6_CDS_2278 | -
ATP dTDP phosphotransferase | ATP + dTDP <-> ADP + TTP | cytosol | 2.7.4.6 | FNED7-bin-6_CDS_1400 | -
Deoxycytidine aminohydrolase | H2O + H+ + Deoxycytidine -> NH3 + Deoxyuridine | cytosol | 3.5.4.14, 3.5.4.5 | FNED7-bin-6_CDS_1980 or FNED7-bin-6_CDS_1992 | -
Cytidine aminohydrolase | H2O + H+ + Cytidine -> NH3 + Uridine | cytosol | 3.5.4.5 | FNED7-bin-6_CDS_1980 or FNED7-bin-6_CDS_1992 | -
ATP CDP phosphotransferase | ATP + CDP <-> ADP + CTP | cytosol | 2.7.4.6 | FNED7-bin-6_CDS_1400 | -
UTP:ammonia ligase(ADP-forming) | ATP + NH3 + UTP <-> ADP + Phosphate + CTP + 2 H+ | cytosol | 6.3.4.2 | FNED7-bin-6_CDS_2442 or FNED7-bin-6_CDS_1451 | -
CTP aminohydrolase | H2O + CTP + H+ -> NH3 + UTP | cytosol | 3.5.4.13 | FNED7-bin-6_CDS_2229 | -
UTP L glutamine amido ligase ADP forming | H2O + ATP + L-Glutamine + UTP -> ADP + Phosphate + L-Glutamate + CTP + 2 H+ | cytosol | 6.3.4.2 | FNED7-bin-6_CDS_2442 or FNED7-bin-6_CDS_1451 | -
ATP UDP phosphotransferase | ATP + UDP <-> ADP + UTP | cytosol | 2.7.4.6 | FNED7-bin-6_CDS_1400 | -
NADPH oxidized thioredoxin oxidoreductase | NADPH + H+ + trdox <-> NADP + trdrd | cytosol | 1.6.4.5, 1.8.1.9 | FNED7-bin-6_CDS_2248 | -

Subsystem: Pyrimidine metabolism